Cardiolipin Biosynthesis CL(18:0/18:1(11Z)/18:0/22:5(7Z,10Z,13Z,16Z,19Z)) (SMP0093578, PW094599)

Organism: Rattus norvegicus
Category: Metabolite Pathway / Metabolic

Steps:
1. NADH + Dihydroxyacetone phosphate + Hydrogen Ion => NAD + Glycerol 3-phosphate; catalysed by Glycerol-3-phosphate dehydrogenase [NAD(+)], cytoplasmic (Gpd1l)
2. Stearoyl-CoA + Glycerol 3-phosphate => Coenzyme A + LPA(18:0/0:0); catalysed by Glycerol-3-phosphate acyltransferase 2, mitochondrial (Gpat2)
3. LPA(18:0/0:0) + cis-Vaccenoyl-CoA => Coenzyme A + PA(18:0/18:1(11Z)); catalysed by 1-acylglycerol-3-phosphate O-acyltransferase 1
4. Transport: PA(18:0/18:1(11Z)) [Mitochondrial Outer Membrane] => PA(18:0/18:1(11Z)) [Mitochondrial Inner Membrane]
5. Cytidine triphosphate + PA(18:0/18:1(11Z)) => CDP-DG(18:0/18:1(11Z)) + Pyrophosphate; catalysed by Phosphatidate cytidylyltransferase (Cds2); EC 2.7.7.41
6. CDP-DG(18:0/18:1(11Z)) + Glycerol 3-phosphate => Cytidine monophosphate + PGP(18:0/18:1(11Z)); catalysed by CDP-diacylglycerol--glycerol-3-phosphate 3-phosphatidyltransferase (Pgs1); EC 2.7.8.5
7. Water + PGP(18:0/18:1(11Z)) => PG(18:0/18:1(11Z)) + Phosphate; catalysed by Phosphatidylglycerophosphatase and protein-tyrosine phosphatase 1 (Ptpmt1)
8. PG(18:0/18:1(11Z)) + CDP-DG(18:0/22:5(7Z,10Z,13Z,16Z,19Z)) => Cytidine monophosphate + CL(18:0/18:1(11Z)/18:0/22:5(7Z,10Z,13Z,16Z,19Z)); catalysed by Cardiolipin synthase (CMP-forming) (Crls1)

Linked pathways:
Glycolysis via Dihydroxyacetone phosphate

Proteins:
Phosphatidate cytidylyltransferase (Cds2, G3V8W2); Phosphatidylglycerophosphatase and protein-tyrosine phosphatase 1 (Ptpmt1, G3V7B6); CDP-diacylglycerol--glycerol-3-phosphate 3-phosphatidyltransferase (Pgs1, D4A5W8); Cardiolipin synthase (CMP-forming) (Crls1, Q5U2V5); Glycerol-3-phosphate dehydrogenase [NAD(+)] (Gpd1l, D3ZAP9); Glycerol-3-phosphate acyltransferase 2, mitochondrial (Gpat2, D3ZI76); 1-acylglycerol-3-phosphate O-acyltransferase 1

Metabolites:
CDP-DG(18:0/18:1(11Z)); CDP-DG(18:0/22:5(7Z,10Z,13Z,16Z,19Z)); CL(18:0/18:1(11Z)/18:0/22:5(7Z,10Z,13Z,16Z,19Z)); Coenzyme A; Cytidine monophosphate; Cytidine triphosphate; Dihydroxyacetone phosphate; Glycerol 3-phosphate; Hydrogen Ion; LPA(18:0/0:0); NAD; NADH; PA(18:0/18:1(11Z)); PG(18:0/18:1(11Z)); PGP(18:0/18:1(11Z)); Phosphate; Pyrophosphate; Stearoyl-CoA; Water; cis-Vaccenoyl-CoA

Summary:
Cardiolipin (CL) is an important component of the inner mitochondrial membrane where it constitutes about 20% of the total lipid composition. It is essential for the optimal function of numerous enzymes that are involved in mitochondrial energy metabolism (Wikipedia). Cardiolipin biosynthesis occurs mainly in the mitochondria, but there also exists an alternative synthesis route for CDP-diacylglycerol that takes place in the endoplasmic reticulum. This second route may supplement this pathway. All membrane-localized enzymes are coloured dark green in the image. First, dihydroxyacetone phosphate (or glycerone phosphate) from glycolysis is used by the cytosolic enzyme glycerol-3-phosphate dehydrogenase [NAD(+)] to synthesize sn-glycerol 3-phosphate. Second, the mitochondrial outer membrane enzyme glycerol-3-phosphate acyltransferase esterifies an acyl-group to the sn-1 position of sn-glycerol 3-phosphate to form 1-acyl-sn-glycerol 3-phosphate (lysophosphatidic acid or LPA). Third, the enzyme 1-acyl-sn-glycerol-3-phosphate acyltransferase converts LPA into phosphatidic acid (PA or 1,2-diacyl-sn-glycerol 3-phosphate) by esterifying an acyl-group to the sn-2 position of the glycerol backbone. PA is then transferred to the inner mitochondrial membrane to continue cardiolipin synthesis. Fourth, magnesium-dependent phosphatidate cytidylyltransferase catalyzes the conversion of PA into CDP-diacylglycerol. Fifth, CDP-diacylglycerol--glycerol-3-phosphate 3-phosphatidyltransferase synthesizes phosphatidylglycerophosphate (PGP). Sixth, phosphatidylglycerophosphatase and protein-tyrosine phosphatase dephosphorylates PGP to form phosphatidylglycerol (PG). Last, cardiolipin synthase catalyzes the synthesis of cardiolipin by transferring a phosphatidyl group from a second CDP-diacylglycerol to PG. It requires a divalent metal cation cofactor.

References:
PMID 15057822, PMID 22673903, PMID 15489334, PMID 15632090